267212.13 (emmamglass/ProbioticsAndWomensHealth): Fluorobenzoate degradation
Organism: Neisseria bacilliformis
5 reactions and 1 gene.
The model file names no subsystems; reactions are grouped by the subsystem or pathway that their identifiers have in BiGG, VMH, KEGG or MetaCyc, so a group may be only a fragment of its pathway.
The model names genes by KEGG entries, such as hoh:Hoch_5279. These are probably homologs, not this organism's own genes.

1. 4-fluorobenzoate,NADH:oxygen oxidoreductase (1,2-hydroxylating), EC 1.14.12.10
   4-Fluorobenzoate + NADH + O2 + H+ ⇌ 4-Fluorocyclohexadiene-cis,cis-1,2-diol-1-carboxylate + NAD  (cytosol)
   Genes: hoh:Hoch_5279

2. 2-fluorobenzoate,NADH:oxygen oxidoreductase (1,2-hydroxylating), EC 1.14.12.10
   2-Fluorobenzoate + NADH + O2 + H+ ⇌ 2-Fluorocyclohexadiene-cis,cis-1,2-diol-1-carboxylate + NAD  (cytosol)
   Genes: hoh:Hoch_5279

3. 3-fluorobenzoate,NADH:oxygen oxidoreductase (1,2-hydroxylating), EC 1.14.12.10
   3-Fluorobenzoate + NADH + O2 + H+ ⇌ 3-Fluorocyclohexadiene-cis,cis-1,2-diol-1-carboxylate + NAD  (cytosol)
   Genes: hoh:Hoch_5279

4. 2-fluorobenzoate,NADH:oxygen oxidoreductase (1,2-hydroxylating), EC 1.14.12.10
   NADH + O2 + H+ + 2-Fluorobenzoate ⇌ 6-Fluorocyclohexadiene-cis,cis-1,2-diol-1-carboxylate + NAD  (cytosol)
   Genes: hoh:Hoch_5279

5. 3-fluorobenzoate,NADH:oxygen oxidoreductase (1,2-hydroxylating), EC 1.14.12.10
   NADH + O2 + H+ + 3-Fluorobenzoate ⇌ 5-Fluorocyclohexadiene-cis,cis-1,2-diol-1-carboxylate + NAD  (cytosol)
   Genes: hoh:Hoch_5279